EMBL GEMs Variovorax paradoxus EPS, a genome-scale metabolic model of Variovorax paradoxus EPS: subsystems with one or two reactions
The model file names no subsystems; reactions are grouped by the subsystem or pathway that their identifiers have in BiGG, VMH, KEGG or MetaCyc, so a group may be only a fragment of its pathway.

1. Dehydrogluconokinase, EC 2.7.1.13
   ATP + 2 H+ + 2-Dehydro-D-gluconate → ADP + 6-Phospho-2-dehydro-D-gluconate  (cytosol)
   Genes: WP_013540641.1
2. Phosphogluconate 2 dehydrogenase, EC 1.1.1.43
   Nicotinamide adenine dinucleotide phosphate - reduced + 6-Phospho-2-dehydro-D-gluconate ⇌ 6-Phospho-D-gluconate + 2 H+ + Nicotinamide adenine dinucleotide phosphate  (cytosol)
   Genes: WP_013540642.1
Subsystem: Glycolysis

1. 3-oxoadipyl-CoA thiolase, EC 2.3.1.174
   Coenzyme A + 3-Oxoadipyl-CoA → Acetyl-CoA + Succinyl-CoA  (cytosol)
   Genes: WP_013539196.1 or WP_013543503.1
Subsystem: Benzoate degradation

1. 4-Aminobutyraldehyde:NAD+ oxidoreductase, EC 1.2.1.3
   4-Aminobutanal + H2O + Nicotinamide adenine dinucleotide phosphate → 4-Aminobutanoate + 2 H+ + Nicotinamide adenine dinucleotide phosphate - reduced  (cytosol)
   Genes: WP_013540750.1
Subsystem: Urea cycle and metabolism of amino groups

1. Phosphoacetylglucosamine mutase, EC 5.4.2.3
   N-Acetyl-D-glucosamine 6-phosphate ⇌ N-Acetyl-D-glucosamine 1-phosphate  (cytosol)
Subsystem: Aminosugars metabolism

1. Acylphosphatase (2), EC 3.6.1.7
   Acetyl phosphate + H2O → Acetate + H+ + Phosphate  (cytosol)
   Genes: WP_013543704.1
Subsystem: Pyruvate Met

1. Adenosine kinase
   Adenosine + GTP → AMP + GDP + H+  (cytosol)
   Genes: WP_013539473.1
2. Adenosine kinase
   Adenosine + DGTP → AMP + DGDP + H+  (cytosol)
   Genes: WP_013539473.1
Subsystem: Purine synthesis

1. Acetamide transport, extracellular
   Acetamide [extracellular space] ⇌ Acetamide [cytosol]
Subsystem: Transport of unknown mechanism

1. 4 amino 5 hydroxymethyl 2 methylpyrimidine synthetase
   5-amino-1-(5-phospho-D-ribosyl)imidazole + H2O → 4-Amino-5-hydroxymethyl-2-methylpyrimidine + Glycolaldehyde + 0.5 O2 + Phosphate  (cytosol)
   Genes: WP_013543723.1
Subsystem: Coenzymes and prosthetic groups

1. Phosphoribosylaminoimidazole carboxylase  ATP dependent
   5-amino-1-(5-phospho-D-ribosyl)imidazole + ATP + CO2 + H2O → 5-amino-1-(5-phospho-D-ribosyl)imidazole-4-carboxylate + ADP + 2 H+ + Phosphate  (cytosol)
   Genes: WP_013544154.1 and WP_013544155.1
Subsystem: Purine metabolism (De novo)

1. Phosphoribosylaminoimidazole carboxylase, EC 4.1.1.21
   5-amino-1-(5-phospho-D-ribosyl)imidazole + CO2 ⇌ 5-amino-1-(5-phospho-D-ribosyl)imidazole-4-carboxylate + H+  (cytosol)
   Genes: WP_013544154.1 and WP_013544155.1
Subsystem: IMP Biosynthesis

1. D-alanine transaminase, EC 2.6.1.21
   2-Oxoglutarate + D-Alanine ⇌ D-Glutamate + Pyruvate  (cytosol)
   Genes: WP_013543872.1
Subsystem: Stickland Reaction

1. Alcohol dehydrogenase  glycerol  NADP, EC 1.1.1.72
   D-Glyceraldehyde + H+ + Nicotinamide adenine dinucleotide phosphate - reduced → Glycerol + Nicotinamide adenine dinucleotide phosphate  (cytosol)
   Genes: WP_013538857.1 or WP_013541387.1
2. D-Glyceraldehyde dehydrogenase, EC 1.2.1.3
   D-Glyceraldehyde + H2O + Nicotinamide adenine dinucleotide → (R)-Glycerate + 2 H+ + Nicotinamide adenine dinucleotide - reduced  (cytosol)
   Genes: WP_013539547.1 or WP_013540750.1
Subsystem: Glycerolipid metabolism

1. Peroxidase (multiple substrates), EC 1.11.1.7
   Hydrogen peroxide + Methanol → Formaldehyde + 2 H2O  (cytosol)
   Genes: WP_013543006.1
2. Aldehyde dehydrogenase  formaldehyde  NAD, EC 1.2.1.46
   Formaldehyde + H2O + Nicotinamide adenine dinucleotide → Formate + 2 H+ + Nicotinamide adenine dinucleotide - reduced  (cytosol)
   Genes: WP_013539547.1
Subsystem: Redox Metabolism

1. Betaine-aldehyde dehydrogenase, EC 1.2.1.8
   Betaine aldehyde + H2O + Nicotinamide adenine dinucleotide → Glycine betaine + 2 H+ + Nicotinamide adenine dinucleotide - reduced  (cytosol)
   Genes: WP_013540586.1 or WP_013541999.1
2. SER AL, EC 4.3.1.19
   L-Serine → H+ + Pyruvate + Ammonia  (cytosol)
   Genes: WP_013539629.1
Subsystem: Glycine, serine and threonine metabolism

1. Betaine-aldehyde dehydrogenase, EC 1.2.1.8
   Betaine aldehyde + H2O + Nicotinamide adenine dinucleotide phosphate → Glycine betaine + 2 H+ + Nicotinamide adenine dinucleotide phosphate - reduced  (cytosol)
   Genes: WP_013541999.1
Subsystem: Alternate Carbon and Nitrogen source, Amines and Polyamines Metabolism

1. Cellobiose phosphorylase, EC 2.4.1.20
   Phosphate + Cellobiose ⇌ D-Glucose 1-phosphate + D-Glucose  (cytosol)
Subsystem: Cellulose Metabolism

1. Choline dehydrogenase  FAD dependent, EC 1.1.99.1
   Choline + Flavin adenine dinucleotide oxidized → Betaine aldehyde + Flavin adenine dinucleotide reduced  (cytosol)
   Genes: WP_013541525.1
Subsystem: Other function

1. Cyanophycinase
   2 H2O + Cyanophycin (multi-Larginyl-poli [L--aspartic acid]) polimer (n+2) → L-Arginine + L-Aspartate + Cyanophycin (multi-Larginyl-poli [L--aspartic acid]) polimer (n)  (cytosol)
2. Cyanophycin sinthetase
   L-Arginine + L-Aspartate + 2 ATP + Cyanophycin (multi-Larginyl-poli [L--aspartic acid]) polimer (n) → 2 ADP + 2 H+ + 2 Phosphate + Cyanophycin (multi-Larginyl-poli [L--aspartic acid]) polimer (n+2)  (cytosol)
   Genes: WP_013539590.1
Subsystem: cyanophycin metabolism

1. Deoxyguanosine kinase, EC 2.7.1.113, 2.7.1.145, 2.7.1.74
   ATP + Deoxyguanosine → ADP + DGMP + H+  (cytosol)
2. Gnnuc, EC 3.2.2.8
   Guanosine + H2O → Guanine + D-Ribose  (cytosol)
   Genes: WP_013539319.1
Subsystem: Purine metabolism

1. DHORD3, EC 1.3.3.1
   (S)-Dihydroorotate + Menaquinone 6 ⇌ Orotate + Menaquinol 6  (cytosol)
Subsystem: UTP/CTP de novo Synthesis

1. Formate dehydrogenase, EC 1.2.1.2
   Formate + Nicotinamide adenine dinucleotide → CO2 + Nicotinamide adenine dinucleotide - reduced  (cytosol)
   Genes: (WP_013543105.1 and WP_013543543.1) or (WP_013543542.1 and WP_013543544.1 and WP_013543545.1 and WP_013543546.1)
Subsystem: Methane metabolism

1. Formate Dehydrogenase(Ferredoxin dependent)
   CO2 + H+ + Ferredoxin (reduced form 4:2) → Formate + Ferredoxin (oxidized form 4:2)  (cytosol)
   Genes: WP_013542022.1
Subsystem: Wood Ljungadhl Pathway

1. Quinon:iron(III) oxidoreductase
   2 Fe3+ [extracellular space] + Ubiquinol [cytosol] → 2 Fe2+ [extracellular space] + 2 H+ [extracellular space] + Ubiquinone [cytosol]
2. NADH dehydrogenase
   3 H+ [cytosol] + Nicotinamide adenine dinucleotide - reduced [cytosol] + Ubiquinone [cytosol] → Nicotinamide adenine dinucleotide [cytosol] + 2 H+ [extracellular space] + Ubiquinol [cytosol]
   Genes: WP_013542023.1 or WP_013542408.1
Subsystem: Energy Metabolism

1. FMN reductase  NADPH dependent
   FMN + H+ + Nicotinamide adenine dinucleotide phosphate - reduced → Nicotinamide adenine dinucleotide phosphate + Flavin mononucleotide reduced  (cytosol)
Subsystem: Membrane bioenergetics

1. Ferredoxin---NADP+ reductase, EC 1.18.1.2
   H+ + Nicotinamide adenine dinucleotide phosphate + 2 Reduced ferredoxin ⇌ Nicotinamide adenine dinucleotide phosphate - reduced + 2 Oxidized ferredoxin  (cytosol)
2. Mehler reaction, EC 1.6.3.2
   H+ + Nicotinamide adenine dinucleotide phosphate - reduced + 0.5 O2 → H2O + Nicotinamide adenine dinucleotide phosphate  (cytosol)
   Genes: WP_013538620.1
Subsystem: Photosynthesis

1. GGLUCT2
   5 L Glutamyl L alanine → L-Alanine + 5-Oxoproline  (cytosol)
Subsystem: Membrane Metabolism

1. Beta-glucuronidase (tryptophanyl)
   H2O + Tryptophanyl-beta-D-glucuronide → D-Glucuronate + H+ + L-Tryptophan  (cytosol)
2. Glucuronosyltransferase (tryptophanyl)
   L-Tryptophan + UDP-D-glucuronate ⇌ UDP + Tryptophanyl-beta-D-glucuronide  (cytosol)
Subsystem: Galactose metabolism

1. Glyoxalase I; Ni-dependent, EC 4.4.1.5
   (R)-S-Lactoylglutathione ⇌ Reduced glutathione + Methylglyoxal  (cytosol)
   Genes: WP_013542660.1
Subsystem: Calvin cycle/Pentose phosphate pathway

1. Glutathione peridoxase, EC 1.11.1.9
   2 Reduced glutathione + Hydrogen peroxide → Oxidized glutathione + 2 H2O  (cytosol)
   Genes: WP_013538698.1 or WP_013544225.1
2. 5-Oxoproline amidohydrolase (ATP-hydrolysing) (ir), EC 3.5.2.9
   ATP + 2 H2O + 5-Oxoproline → ADP + L-Glutamate + H+ + Phosphate  (cytosol)
   Genes: WP_013539287.1 or WP_013539288.1
Subsystem: Glutathione metabolism

1. Hydroxymethylglutaryl-CoA lyase, EC 4.1.3.4
   Hydroxymethylglutaryl CoA → Acetoacetate + Acetyl-CoA  (cytosol)
   Genes: WP_013540886.1 or WP_013543697.1
2. 2C-methyl-D-erythritol 2,4 cyclodiphosphate dehydratase
   2-C-methyl-D-erythritol 2,4-cyclodiphosphate + Nicotinamide adenine dinucleotide phosphate - reduced → 1-hydroxy-2-methyl-2-(E)-butenyl 4-diphosphate + H2O + Nicotinamide adenine dinucleotide phosphate  (cytosol)
   Genes: WP_013542113.1
Subsystem: Terpenoid backbone biosynthesis

1. Isocitrate dehydrogenase (NAD), EC 1.1.1.41
   Isocitrate + Nicotinamide adenine dinucleotide ⇌ 2-Oxoglutarate + CO2 + Nicotinamide adenine dinucleotide - reduced  (cytosol)
   Genes: WP_013543122.1
Subsystem: Citrate cycle (TCA cycle)

1. Potassium transport out via proton antiport
   Potassium [cytosol] + H+ [extracellular space] → H+ [cytosol] + Potassium [extracellular space]
   Genes: WP_013540211.1 or WP_013540212.1 or WP_013540214.1 or WP_013540216.1
Subsystem: Channel-type facilitator

1. Alpha glucosidase, EC 3.2.1.20
   H2O + Maltose → 2 D-Glucose  (cytosol)
   Genes: WP_013538912.1
Subsystem: Starch and sucrose metabolism

1. 2C-methyl-D-erythritol 2,4 cyclodiphosphate dehydratase
   2-C-methyl-D-erythritol 2,4-cyclodiphosphate + H+ → 1-hydroxy-2-methyl-2-(E)-butenyl 4-diphosphate + H2O  (cytosol)
   Genes: WP_013542113.1
Subsystem: Polyprenyl Metabolism

1. Myo Inositol 1 phosphate synthase, EC 5.5.1.4
   D-Glucose 6-phosphate → 1D-myo-Inositol 1-phosphate  (cytosol)
   Genes: WP_013541468.1 or WP_013542344.1
Subsystem: Inositol phosphate metabolism

1. Methylmalonate-semialdehyde dehydrogenase (propanol), EC 1.2.1.87
   Coenzyme A + Nicotinamide adenine dinucleotide + Propanal ⇌ H+ + Nicotinamide adenine dinucleotide - reduced + Propanoyl-CoA  (cytosol)
   Genes: WP_041943170.1
Subsystem: 1 2 Propanediol Catabolism

1. Methylmalonate-semialdehyde dehydrogenase (malonic semialdehyde), EC 1.2.1.27
   Coenzyme A + Malonate semialdehyde + Nicotinamide adenine dinucleotide → Acetyl-CoA + CO2 + Nicotinamide adenine dinucleotide - reduced  (cytosol)
   Genes: WP_041943170.1
Subsystem: Inositol Metabolism

1. NADPHQR
   H+ + Nicotinamide adenine dinucleotide phosphate - reduced + Menaquinone 6 → Nicotinamide adenine dinucleotide phosphate + Menaquinol 6  (cytosol)
   Genes: WP_013542223.1
Subsystem: Respiratory chain

1. Ammomnium proton dissociation
   H+ + Ammonia ⇌ Ammonium  (cytosol)
   Genes: none (spontaneous)
Subsystem: Other

1. Nucleoside-triphosphatase (ATP), EC 3.6.4.9
   ATP + H2O → ADP + H+ + Phosphate  (cytosol)
   Genes: WP_013540085.1 or WP_013541716.1 or WP_013542154.1
2. ATP maintenance requirement, EC 3.6.1.15, 3.6.1.3, 3.6.1.5
   ATP + H2O → ADP + H+ + Phosphate  (cytosol)
   Genes: none (spontaneous)
Subsystem: Biomass and maintenance functions

1. Ornithine transacetylase, EC 2.3.1.35
   N2-Acetyl-L-ornithine + L-Glutamate ⇌ N-Acetyl-L-glutamate + Ornithine  (cytosol)
   Genes: WP_013538797.1 or WP_013543212.1
Subsystem: Amino Acid Metabolism

1. Pyruvate dehydrogenase (lipoamide), EC 1.2.4.1
   H+ + Pyruvate + Lipoamide → CO2 + S-Acetyldihydrolipoamide  (cytosol)
   Genes: WP_013542140.1
2. Pyruvate dehydrogenase (dihydrolipoamide) reversible, EC 2.3.1.12
   Coenzyme A + S-Acetyldihydrolipoamide ⇌ Acetyl-CoA + Dihydrolipoamide  (cytosol)
   Genes: WP_013542139.1
Subsystem: Gluconeogenesis

1. Polyphosphate kinase
   ATP + Diphosphate → ADP + Inorganic triphosphate  (cytosol)
   Genes: WP_013541871.1 or WP_041942872.1
2. Polyphosphate kinase
   ATP + Phosphate → ADP + Diphosphate  (cytosol)
   Genes: WP_013541871.1
Subsystem: Respiration

1. Raffinose hydrolase, EC 3.2.1.26
   H2O + Raffinose → D-Fructose + Melibiose  (periplasm)
Subsystem: Alternate Carbon source

1. D-sorbitol transport via PEP:Pyr PTS
   Phosphoenolpyruvate [cytosol] + D-Sorbitol [extracellular space] → Pyruvate [cytosol] + D-Sorbitol 6-phosphate [cytosol]
Subsystem: PEP-dependent transporter

1. D sorbitol transport in via proton symport
   H+ [extracellular space] + D-Sorbitol [extracellular space] → H+ [cytosol] + D-Sorbitol [cytosol]
Subsystem: Secondary transporters

1. Serine-pyruvate aminotransferase, EC 2.6.1.51
   Pyruvate + L-Serine ⇌ L-Alanine + Hydroxypyruvate  (cytosol)
   Genes: WP_013541575.1
Subsystem: Alanine, aspartate and glutamate metabolism

1. Succinyl-coA reductase (NADPH), EC 1.2.1.76
   H+ + Nicotinamide adenine dinucleotide phosphate - reduced + Succinyl-CoA ⇌ Coenzyme A + Nicotinamide adenine dinucleotide phosphate + Succinic semialdehyde  (cytosol)
   Genes: WP_013539082.1
Subsystem: Oxidoreduction of electron transfer metabolites

1. Succinate transport via ABC system
   ATP [cytosol] + H2O [cytosol] + Succinate [extracellular space] → ADP [cytosol] + H+ [cytosol] + Phosphate [cytosol] + Succinate [cytosol]
   Genes: WP_013539181.1
Subsystem: SUCC transport

1. Sucrose transport in via ABC transport
   ATP [cytosol] + H2O [cytosol] + Sucrose [extracellular space] → ADP [cytosol] + H+ [cytosol] + Phosphate [cytosol] + Sucrose [cytosol]
Subsystem: SUC transport

1. Hydrogen peroxide reductase (thioredoxin), EC 1.11.1.16
   Hydrogen peroxide + Reduced thioredoxin → 2 H2O + Oxidized thioredoxin  (cytosol)
   Genes: (WP_007830801.1 and WP_013540271.1) or (WP_007830801.1 and WP_013540933.1) or (WP_013540513.1 and WP_013543721.1)
Subsystem: Cofactor and Prosthetic Group Metabolism

1. L-threonine transport via ABC system
   ATP [cytosol] + H2O [cytosol] + L-Threonine [extracellular space] → ADP [cytosol] + H+ [cytosol] + Phosphate [cytosol] + L-Threonine [cytosol]
   Genes: WP_013539283.1 and WP_013539848.1 and WP_013539849.1 and WP_013539850.1 and WP_013543964.1
Subsystem: ATP-driven transport

1. Tryptophan transaminase, EC 2.6.1.27
   2-Oxoglutarate + L-Tryptophan ⇌ L-Glutamate + Indolepyruvate  (cytosol)
   Genes: WP_013541052.1 or WP_013541763.1 or WP_013542418.1 or WP_041942720.1
Subsystem: Tryptophan metabolism

1. Urease, EC 3.5.1.5
   2 H+ + H2O + Urea → CO2 + 2 Ammonium  (cytosol)
   Genes: (WP_013543224.1 and WP_013543226.1 and WP_013543227.1) or (WP_013542974.1 and WP_013543224.1 and WP_013543226.1 and WP_013543227.1 and WP_013543230.1 and WP_013543232.1 and WP_041943029.1)
Subsystem: UREA CYCLE

1. Urea transport via ABC system (periplasm)
   ATP [cytosol] + H2O [cytosol] + Urea [periplasm] → ADP [cytosol] + H+ [cytosol] + Phosphate [cytosol] + Urea [cytosol]
   Genes: WP_013541974.1 and WP_013542209.1 and WP_013543019.1 and WP_013543023.1 and WP_080559454.1
Subsystem: Transport, ABC system